Cardiolipin Biosynthesis CL(i-12:0/i-15:0/i-13:0/i-12:0) (SMP0052164, PW053072)

Organism: Homo sapiens
Category: Disease

Summary
Cardiolipin (CL) is an important component of the inner mitochondrial membrane where it constitutes about 20% of the total lipid composition. It is essential for the optimal function of numerous enzymes that are involved in mitochondrial energy metabolism. (Wikipedia) Cardiolipin biosynthesis occurs mainly in the mitochondria, but there also exists an alternative synthesis route for CDP-diacylglycerol that takes place in the endoplasmic reticulum. This second route may supplement this pathway. All membrane-localized enzymes are coloured dark green in the image. First, dihydroxyacetone phosphate (or glycerone phosphate) from glycolysis is used by the cytosolic enzyme glycerol-3-phosphate dehydrogenase [NAD(+)] to synthesize sn-glycerol 3-phosphate. Second, the mitochondrial outer membrane enzyme glycerol-3-phosphate acyltransferase esterifies an acyl-group to the sn-1 position of sn-glycerol 3-phosphate to form 1-acyl-sn-glycerol 3-phosphate (lysophosphatidic acid or LPA). Third, the enzyme 1-acyl-sn-glycerol-3-phosphate acyltransferase converts LPA into phosphatidic acid (PA or 1,2-diacyl-sn-glycerol 3-phosphate) by esterifying an acyl-group to the sn-2 position of the glycerol backbone. PA is then transferred to the inner mitochondrial membrane to continue cardiolipin synthesis. Fourth, magnesium-dependent phosphatidate cytidylyltransferase catalyzes the conversion of PA into CDP-diacylglycerol. Fifth, CDP-diacylglycerol--glycerol-3-phosphate 3-phosphatidyltransferase synthesizes phosphatidylglycerophosphate (PGP). Sixth, phosphatidylglycerophosphatase and protein-tyrosine phosphatase dephosphorylates PGP to form phosphatidylglycerol (PG). Last, cardiolipin synthase catalyzes the synthesis of cardiolipin by transferring a phosphatidyl group from a second CDP-diacylglycerol to PG. It requires a divalent metal cation cofactor. Newly synthesized cardiolipins undergo remodeling, a process carried out by the enzyme tafazzin. A mutated tafazzin gene disrupts this post-synthetic remodeling and causes Barth syndrome (BTHS), an X-linked human disease (PMID: 16973164). BTHS patients seem to lack acyl specificity and consequently, many potential cardiolipin species can exist (PMID: 16226238).

Reactions and transport
1. NADH + Dihydroxyacetone phosphate + Hydrogen Ion => NAD + Glycerol 3-phosphate; enzyme: Glycerol-3-phosphate dehydrogenase [NAD(+)], cytoplasmic (GPD1)
2. Isododecanoyl-CoA + Glycerol 3-phosphate => Coenzyme A + LPA(i-12:0/0:0); enzyme: Glycerol-3-phosphate acyltransferase 1, mitochondrial (GPAM)
3. LPA(i-12:0/0:0) + Isopentadecanoyl-CoA => Coenzyme A + PA(i-12:0/i-15:0); enzyme: 1-acyl-sn-glycerol-3-phosphate acyltransferase epsilon (AGPAT5)
4. Cytidine triphosphate + PA(i-12:0/i-15:0) => Pyrophosphate + CDP-DG(i-12:0/i-15:0); enzyme: Phosphatidate cytidylyltransferase 2 (CDS2); EC 2.7.7.41
5. Glycerol 3-phosphate + CDP-DG(i-12:0/i-15:0) => PGP(i-12:0/i-15:0) + Cytidine monophosphate; enzyme: CDP-diacylglycerol--glycerol-3-phosphate 3-phosphatidyltransferase, mitochondrial (PGS1); EC 2.7.8.5
6. PGP(i-12:0/i-15:0) + Water => PG(i-12:0/i-15:0) + Phosphate; enzyme: Phosphatidylglycerophosphatase and protein-tyrosine phosphatase 1 (PTPMT1)
7. CDP-DG(i-13:0/i-12:0) + PG(i-12:0/i-15:0) => Cytidine monophosphate + CL(i-12:0/i-15:0/i-13:0/i-12:0); enzyme: Cardiolipin synthase (CRLS1)

Linked pathways
Glycolysis via Dihydroxyacetone phosphate

Proteins
Phosphatidate cytidylyltransferase 2 (CDS2, O95674); Cardiolipin synthase (CRLS1, Q9UJA2); CDP-diacylglycerol--glycerol-3-phosphate 3-phosphatidyltransferase, mitochondrial (PGS1, Q32NB8); Glycerol-3-phosphate acyltransferase 1, mitochondrial (GPAM, Q9HCL2); Glycerol-3-phosphate dehydrogenase [NAD(+)], cytoplasmic (GPD1, P21695); Phosphatidylglycerophosphatase and protein-tyrosine phosphatase 1 (PTPMT1, Q8WUK0); 1-acyl-sn-glycerol-3-phosphate acyltransferase epsilon (AGPAT5, Q9NUQ2)

Metabolites
CDP-DG(i-12:0/i-15:0); CDP-DG(i-13:0/i-12:0); CL(i-12:0/i-15:0/i-13:0/i-12:0); Coenzyme A; Cytidine monophosphate; Cytidine triphosphate; Dihydroxyacetone phosphate; Glycerol 3-phosphate; Hydrogen Ion; Isododecanoyl-CoA; Isopentadecanoyl-CoA; LPA(i-12:0/0:0); NAD; NADH; PA(i-12:0/i-15:0); PG(i-12:0/i-15:0); PGP(i-12:0/i-15:0); Phosphate; Pyrophosphate; Water

References
PMID 16678169, PMID 21173190, PMID 22409430, PMID 18238778, PMID 16460752, PMID 24549054, PMID 7772607, PMID 14702039, PMID 17974005